Nucleotide excision repair - Salmonella enterica subsp. enterica serovar Typhimurium 138736
KEGG pathway seni03420
Organism: Salmonella enterica subsp. enterica serovar Typhimurium 138736 (Prokaryotes > Bacteria > Enterobacteria > Salmonella)
The steps and any description are KEGG's general ones. This genome's genes are matched to them by orthology.
Class: Genetic Information Processing > Replication and repair

Genes
* CY43_22210: excinuclease ABC subunit A [K03701]
* uvrC (CY43_10255): excinuclease ABC subunit C [K03703]
* uvrD (CY43_20675): DNA-dependent helicase II [K03657; EC 5.6.2.4]
* CY43_20915: DNA polymerase I [K02335; EC 2.7.7.7]
* ligA (CY43_12985): NAD-dependent DNA ligase LigA [K01972; EC 6.5.1.2]
* ligB (CY43_19400): NAD-dependent DNA ligase LigB [K01972; EC 6.5.1.2]
